# Cardiolipin Biosynthesis CL(22:5(4Z,7Z,10Z,13Z,16Z)/20:2(11Z,14Z)/22:5(7Z,10Z,13Z,16Z,19Z)/22:5(4Z,7Z,10Z,13Z,16Z)) (SMP0330558)

Organism: Mus musculus
Category: Metabolite Pathway / Metabolic

## Summary
Cardiolipin (CL) is an important component of the inner mitochondrial membrane where it constitutes about 20% of the total lipid composition. It is essential for the optimal function of numerous enzymes that are involved in mitochondrial energy metabolism (Wikipedia). Cardiolipin biosynthesis occurs mainly in the mitochondria, but there also exists an alternative synthesis route for CDP-diacylglycerol that takes place in the endoplasmic reticulum. This second route may supplement this pathway. All membrane-localized enzymes are coloured dark green in the image. First, dihydroxyacetone phosphate (or glycerone phosphate) from glycolysis is used by the cytosolic enzyme glycerol-3-phosphate dehydrogenase [NAD(+)] to synthesize sn-glycerol 3-phosphate. Second, the mitochondrial outer membrane enzyme glycerol-3-phosphate acyltransferase esterifies an acyl-group to the sn-1 position of sn-glycerol 3-phosphate to form 1-acyl-sn-glycerol 3-phosphate (lysophosphatidic acid or LPA). Third, the enzyme 1-acyl-sn-glycerol-3-phosphate acyltransferase converts LPA into phosphatidic acid (PA or 1,2-diacyl-sn-glycerol 3-phosphate) by esterifying an acyl-group to the sn-2 position of the glycerol backbone. PA is then transferred to the inner mitochondrial membrane to continue cardiolipin synthesis. Fourth, magnesium-dependent phosphatidate cytidylyltransferase catalyzes the conversion of PA into CDP-diacylglycerol. Fifth, CDP-diacylglycerol--glycerol-3-phosphate 3-phosphatidyltransferase synthesizes phosphatidylglycerophosphate (PGP). Sixth, phosphatidylglycerophosphatase and protein-tyrosine phosphatase dephosphorylates PGP to form phosphatidylglycerol (PG). Last, cardiolipin synthase catalyzes the synthesis of cardiolipin by transferring a phosphatidyl group from a second CDP-diacylglycerol to PG. It requires a divalent metal cation cofactor.

## Proteins
Glycerol-3-phosphate dehydrogenase [NAD(+)], cytoplasmic (Gpd1, P13707); Glycerol-3-phosphate dehydrogenase [NAD(+)], cytoplasmic (Gpd1, Q5DTS5); 1-Acyl-sn-glycerol-3-phosphate acyltransferase epsilon (Agpat5, Q9D1E8); 1-acyl-sn-glycerol-3-phosphate acyltransferase epsilon (Agpat5, Q8CGN6); Phosphatidate cytidylyltransferase 2 (Cds2, Q99L43); Phosphatidate cytidylyltransferase 2 (Cds2, Q6NSU1); CDP-diacylglycerol--glycerol-3-phosphate 3-phosphatidyltransferase, mitochondrial (Pgs1, Q8BHF7); CDP-diacylglycerol--glycerol-3-phosphate 3-phosphatidyltransferase, mitochondrial (Pgs1, Q8R4R7); Phosphatidylglycerophosphatase and protein-tyrosine phosphatase 1 (Ptpmt1, Q66GT5); Phosphatidylglycerophosphatase and protein-tyrosine phosphatase 1 (Ptpmt1, Q9D622); Glycerol-3-phosphate acyltransferase; Cardiolipin synthase

## Genes in the diagram
Gpam, Crls1

## Metabolites
CDP-DG(22:5(7Z,10Z,13Z,16Z,19Z)/22:5(4Z,7Z,10Z,13Z,16Z)); Coenzyme A; Cytidine monophosphate; Cytidine triphosphate; Dihydroxyacetone phosphate; Eicosadienoyl-CoA; Glycerol 3-phosphate; Hydrogen Ion; LysoPA(22:5(4Z,7Z,10Z,13Z,16Z)/0:0); NAD; NADH; Osbondoyl-CoA; PA(22:5(4Z,7Z,10Z,13Z,16Z)/20:2(11Z,14Z)); PG(16:0/16:0); Phosphate; Pyrophosphate; Water

## Reactions among these elements
1. Dihydroxyacetone phosphate + NADH => Glycerol 3-phosphate + NAD; catalyst: Glycerol-3-phosphate dehydrogenase [NAD(+)], cytoplasmic (Gpd1)
2. Osbondoyl-CoA + Glycerol 3-phosphate => Coenzyme A + LysoPA(22:5(4Z,7Z,10Z,13Z,16Z)/0:0); catalyst: Glycerol-3-phosphate acyltransferase (Gpam)

## References
PMID 3027100, PMID 3755721, PMID 3015943, PMID 1721057, PMID 16682971, PMID 16141072